Path2Models BMID000000141220: Arginine and proline metabolism
Organism: Escherichia coli O81 (strain ED1a)
55 reactions and 86 genes.
The model assigns no subsystems; reactions are grouped by the KEGG pathway of their KEGG reaction, so a group may be only a fragment of its pathway. Arrows are two-way because the pipeline did not curate directions.

1. L-Glutamate:ammonia ligase (ADP-forming), EC 6.3.1.2
   H(+) + L-glutamine zwitterion + ADP + phosphate ⇌ NH4(+) + ATP + L-glutamate  (intracellular)
   Genes: ECED1_4571 or ECED1_0511 or MetaCyc_GJCU_4618_MONOMER

2. L-Glutamate:NADP+ oxidoreductase (deaminating), EC 1.4.1.13, 1.4.1.2, 1.4.1.3, 1.4.1.4
   H2O + NADP(+) + L-glutamate ⇌ H(+) + NH4(+) + 2-oxoglutarate + NADPH  (intracellular)
   Genes: ECED1_1962 or ECED1_0958 or ECED1_3870 or ECED1_3871 or MetaCyc_GJCU_1986_MONOMER or MetaCyc_GJCU_3920_MONOMER or MetaCyc_GJCU_3921_MONOMER

3. N2-Acetyl-L-ornithine:2-oxoglutarate aminotransferase, EC 2.6.1.11
   2-oxoglutarate + N(2)-acetyl-L-ornithine zwitterion ⇌ 2-acetamido-5-oxopentanoate + L-glutamate  (intracellular)
   Genes: ECED1_4023 or MetaCyc_GJCU_4069_MONOMER

4. N-acetyl-L-glutamate-5-semialdehyde:NADP+ 5-oxidoreductase (phosphrylating), EC 1.2.1.38
   H(+) + N-acetyl-L-gamma-glutamyl phosphate(3-) + NADPH ⇌ 2-acetamido-5-oxopentanoate + NADP(+) + phosphate  (intracellular)
   Genes: ECED1_4663 or MetaCyc_GJCU_4706_MONOMER

5. (S)-1-pyrroline-5-carboxylate:NADP+ oxidoreductase, EC 1.5.1.12
   2 H2O + (S)-1-pyrroline-5-carboxylate + NADP(+) ⇌ H(+) + NADPH + L-glutamate  (intracellular)
   Genes: ECED1_1170

6. L-Glutamine amidohydrolase, EC 1.4.1.13, 1.4.7.1, 3.5.1.2, 3.5.1.38, 4.3.3.6, 6.3.5.4, 6.3.5.5
   H2O + L-glutamine zwitterion ⇌ NH4(+) + L-glutamate  (intracellular)
   Genes: ECED1_0511 or ECED1_4571 or MetaCyc_GJCU_515_MONOMER or MetaCyc_GJCU_31_MONOMER or MetaCyc_GJCU_32_MONOMER or MetaCyc_GJCU_664_MONOMER or MetaCyc_GJCU_3920_MONOMER or MetaCyc_GJCU_3921_MONOMER

7. (S)-1-pyrroline-5-carboxylate:NAD+ oxidoreductase, EC 1.5.1.-, 1.5.1.12
   2 H2O + (S)-1-pyrroline-5-carboxylate + NAD(+) ⇌ H(+) + NADH(2-) + L-glutamate  (intracellular)
   Genes: ECED1_1170 or MetaCyc_GJCU_1190_MONOMER

8. acetyl-CoA:L-glutamate N-acetyltransferase, EC 2.1.4.1, 2.3.1.1
   H(+) + CoA + N-acetyl-L-glutamate(2-) ⇌ acetyl-CoA(4-) + L-glutamate  (intracellular)
   Genes: ECED1_3274 or MetaCyc_GJCU_3317_MONOMER

9. acetyl-CoA:putrescine N-acetyltransferase, EC 2.3.1.57
   H(+) + N-acetylputrescinium + CoA ⇌ putrescine + acetyl-CoA(4-)  (intracellular)
   Genes: ECED1_1752 or MetaCyc_GJCU_1774_MONOMER

10. S-adenosylmethioninamine:putrescine 3-aminopropyltransferase, EC 2.5.1.16
   H(+) + spermidine(3+) + 5'-S-methyl-5'-thioadenosine ⇌ putrescine + S-adenosylmethioninaminium  (intracellular)
   Genes: ECED1_0125 or MetaCyc_GJCU_130_MONOMER

11. S-adenosyl-L-methionine carboxy-lyase [(5-deoxy-5-adenosyl)(3-aminopropyl)methylsulfonium-forming], EC 4.1.1.50
   H(+) + S-adenosyl-L-methionine ⇌ CO(2) + S-adenosylmethioninaminium  (intracellular)
   Genes: ECED1_0124 or MetaCyc_GJCU_129_MONOMER

12. S-adenosylmethioninamine:spermidine 3-aminopropyltransferase, EC 2.5.1.16, 2.5.1.22
   H(+) + 5'-S-methyl-5'-thioadenosine + spermine(4+) ⇌ spermidine(3+) + S-adenosylmethioninaminium  (intracellular)
   Genes: ECED1_0125

13. ATP:carbamate phosphotransferase, EC 2.7.2.2
   2 H(+) + carbamoyl phosphate(2-) + ADP ⇌ CO(2) + NH4(+) + ATP  (intracellular)
   Genes: ECED1_0352 or ECED1_0540 or ECED1_3334 or ECED1_4522 or ECED1_5104 or MetaCyc_GJCU_353_MONOMER or MetaCyc_GJCU_544_MONOMER or MetaCyc_GJCU_4568_MONOMER or MetaCyc_GJCU_3376_MONOMER or MetaCyc_GJCU_5150_MONOMER

14. L-arginine carboxy-lyase (agmatine-forming), EC 4.1.1.19
   H(+) + L-argininium(1+) ⇌ CO(2) + agmatinium(2+)  (intracellular)
   Genes: ECED1_3401 or ECED1_3435 or ECED1_4851 or MetaCyc_GJCU_3445_MONOMER or MetaCyc_GJCU_4896_MONOMER

15. Agmatine amidinohydrolase, EC 3.5.3.11
   H2O + agmatinium(2+) ⇌ urea + putrescine  (intracellular)
   Genes: ECED1_3399 or MetaCyc_GJCU_3443_MONOMER

16. L-ornithine carboxy-lyase (putrescine-forming), EC 4.1.1.17
   H(+) + L-ornithinium(1+) ⇌ putrescine + CO(2)  (intracellular)
   Genes: ECED1_0672 or ECED1_3428 or MetaCyc_GJCU_681_MONOMER or MetaCyc_GJCU_3472_MONOMER

17. N2-succinyl-L-arginine iminohydrolase (decarboxylating), EC 2.6.1.69, 3.5.3.23
   2 H(+) + N(2)-(3-carboxylatopropionyl)-L-arginine(1-) + 2 H2O ⇌ N(2)-succinyl-L-ornithinate(1-) + CO(2) + 2 NH4(+)  (intracellular)
   Genes: ECED1_1947 or MetaCyc_GJCU_1971_MONOMER

18. Carbon-dioxide:ammonia ligase (ADP-forming,carbamate-phosphorylating), EC 6.3.4.16
   3 H(+) + carbamoyl phosphate(2-) + 2 ADP + phosphate ⇌ CO(2) + NH4(+) + H2O + 2 ATP  (intracellular)
   Genes: ECED1_0352 or ECED1_0540 or ECED1_3334 or ECED1_4522 or ECED1_5104

19. L-Arginine iminohydrolase, EC 3.5.3.15, 3.5.3.6
   H2O + L-argininium(1+) ⇌ NH4(+) + L-citrulline zwitterion  (intracellular)
   Genes: ECED1_5105 or MetaCyc_GJCU_5151_MONOMER

20. L-Citrulline:L-aspartate ligase (AMP-forming), EC 6.3.4.5
   H(+) + diphosphate(3-) + AMP + (N(omega)-L-arginino)succinate(1-) ⇌ L-citrulline zwitterion + ATP + L-aspartate(1-)  (intracellular)
   Genes: ECED1_3831 or MetaCyc_GJCU_3879_MONOMER

21. Carbamoyl-phosphate:L-ornithine carbamoyltransferase, EC 2.1.3.3
   H(+) + L-citrulline zwitterion + phosphate ⇌ L-ornithinium(1+) + carbamoyl phosphate(2-)  (intracellular)
   Genes: ECED1_5103 or ECED1_5107 or MetaCyc_GJCU_3372_MONOMER or MetaCyc_GJCU_5149_MONOMER or MetaCyc_GJCU_5153_MONOMER

22. N2-Acetyl-L-ornithine amidohydrolase, EC 3.5.1.14, 3.5.1.16
   H2O + N(2)-acetyl-L-ornithine zwitterion ⇌ L-ornithinium(1+) + acetate  (intracellular)
   Genes: ECED1_4662 or MetaCyc_GJCU_4705_MONOMER

23. N2-Acetyl-L-ornithine:L-glutamate N-acetyltransferase, EC 2.3.1.35
   L-ornithinium(1+) + N-acetyl-L-glutamate(2-) ⇌ N(2)-acetyl-L-ornithine zwitterion + L-glutamate  (intracellular)
   Genes: ECED1_4662

24. L-erythro-4-hydroxyglutamate:2-oxoglutarate aminotransferase, EC 2.6.1.1, 2.6.1.23
   2-oxoglutarate + 4-hydroxy-L-glutamate(1-) ⇌ L-glutamate + D-4-hydroxy-2-oxoglutarate  (intracellular)
   Genes: ECED1_0958

25. D-4-Hydroxy-2-oxoglutarate glyoxylate-lyase, EC 4.1.1.3, 4.1.2.14, 4.1.3.16
   pyruvate + glyoxylate ⇌ D-4-hydroxy-2-oxoglutarate  (intracellular)
   Genes: ECED1_2055

26. D-Aspartate:2-oxoglutarate aminotransferase, EC 2.6.1.21
   4-hydroxy-L-glutamate(1-) + oxaloacetate ⇌ D-4-hydroxy-2-oxoglutarate + D-aspartate(1-)  (intracellular)
   Genes: ECED1_0958

27. N2-succinyl-L-ornithine:2-oxoglutarate 5-aminotransferase, EC 2.6.1.81
   N(2)-succinyl-L-ornithinate(1-) + 2-oxoglutarate ⇌ N-succinyl-L-glutamic 5-semialdehyde(2-) + L-glutamate  (intracellular)
   Genes: ECED1_1950 or MetaCyc_GJCU_1974_MONOMER

28. N-succinyl-L-glutamate amidohydrolase, EC 3.5.1.96
   succinate(2-) + L-glutamate ⇌ N-(3-carboxylatopropanoyl)-L-glutamate(3-) + H2O  (intracellular)
   Genes: ECED1_1946 or MetaCyc_GJCU_1970_MONOMER

29. N-succinyl-L-glutamate 5-semialdehyde:NAD+ oxidoreductase, EC 1.2.1.71
   2 H(+) + NADH(2-) + N-(3-carboxylatopropanoyl)-L-glutamate(3-) ⇌ N-succinyl-L-glutamic 5-semialdehyde(2-) + H2O + NAD(+)  (intracellular)
   Genes: ECED1_1948 or MetaCyc_GJCU_1972_MONOMER

30. L-Proline:NAD+ 5-oxidoreductase, EC 1.5.1.2, 1.5.99.8
   H(+) + H(+) + NADH(2-) + (S)-1-pyrroline-5-carboxylate ⇌ L-proline + NAD(+)  (intracellular)
   Genes: ECED1_0409 or ECED1_1170

31. trans-4-Hydroxy-L-proline:NAD+ 5-oxidoreductase, EC 1.5.1.12, 1.5.1.2
   H(+) + H(+) + NADH(2-) + 1-pyrroline-3-hydroxy-5-carboxylate ⇌ NAD(+) + trans-4-hydroxy-L-proline zwitterion  (intracellular)
   Genes: ECED1_0409

32. trans-4-Hydroxy-L-proline:NADP+ 5-oxidoreductase, EC 1.5.1.12, 1.5.1.2
   H(+) + H(+) + NADPH + 1-pyrroline-3-hydroxy-5-carboxylate ⇌ NADP(+) + trans-4-hydroxy-L-proline zwitterion  (intracellular)
   Genes: ECED1_0409

33. trans-4-Hydroxy-L-proline:(acceptor) oxidoreductase, EC 1.5.-.-, 1.5.1.12, 1.5.99.8
   H(+) + FADH2 + 1-pyrroline-3-hydroxy-5-carboxylate ⇌ trans-4-hydroxy-L-proline zwitterion + FAD  (intracellular)
   Genes: ECED1_0409

34. L-Proline:NADP+ 5-oxidoreductase, EC 1.5.1.2
   2 H(+) + (S)-1-pyrroline-5-carboxylate + NADPH ⇌ L-proline + NADP(+)  (intracellular)
   Genes: ECED1_0409 or ECED1_1170 or MetaCyc_GJCU_410_MONOMER

35. L-1-Pyrroline-3-hydroxy-5-carboxylate:NADP+ oxidoreductase, EC 1.5.1.12
   2 H2O + NADP(+) + 1-pyrroline-3-hydroxy-5-carboxylate ⇌ H(+) + 4-hydroxy-L-glutamate(1-) + NADPH  (intracellular)
   Genes: ECED1_1170

36. L-1-Pyrroline-3-hydroxy-5-carboxylate:NAD+ oxidoreductase, EC 1.5.1.-, 1.5.1.12
   2 H2O + NAD(+) + 1-pyrroline-3-hydroxy-5-carboxylate ⇌ H(+) + NADH(2-) + 4-hydroxy-L-glutamate(1-)  (intracellular)
   Genes: ECED1_1170

37. L-erythro-4-Hydroxyglutamate:NAD+ oxidoreductase, EC 1.5.1.12, 1.5.99.8
   H2O + L-4-hydroxyglutamate semialdehyde + NAD(+) ⇌ 2 H(+) + NADH(2-) + 4-hydroxy-L-glutamate(1-)  (intracellular)
   Genes: ECED1_1170

38. L-Glutamate 5-semialdehyde:NAD+ oxidoreductase, EC 1.5.1.12
   H2O + L-glutamic 5-semialdehyde zwitterion + NAD(+) ⇌ 2 H(+) + NADH(2-) + L-glutamate  (intracellular)
   Genes: ECED1_1170

39. ATP:L-glutamate 5-phosphotransferase, EC 2.7.2.11
   ATP + L-glutamate ⇌ L-gamma-glutamyl phosphate(2-) + ADP  (intracellular)
   Genes: ECED1_0276 or MetaCyc_GJCU_279_MONOMER

40. L-glutamate-5-semialdehyde:NADP+ 5-oxidoreductase (phosphorylating), EC 1.2.1.41
   H(+) + L-gamma-glutamyl phosphate(2-) + NADPH ⇌ L-glutamic 5-semialdehyde zwitterion + NADP(+) + phosphate  (intracellular)
   Genes: ECED1_0277 or MetaCyc_GJCU_280_MONOMER

41. R03314
   H(+) + H2O + (S)-1-pyrroline-5-carboxylate ⇌ L-glutamic 5-semialdehyde zwitterion  (intracellular)

42. L-Arginine,NADPH:oxygen oxidoreductase (nitric-oxide-forming), EC 1.14.13.165, 1.14.13.39
   4 H2O + 2 L-citrulline zwitterion + 2 nitric oxide + 3 NADP(+) ⇌ H(+) + 4 dioxygen + 3 NADPH + 2 L-argininium(1+)  (intracellular)
   Genes: ECED1_5105

43. 2-(Nomega-L-arginino)succinate arginine-lyase (fumarate-forming), EC 4.3.2.1
   L-argininium(1+) + fumarate(2-) ⇌ (N(omega)-L-arginino)succinate(1-)  (intracellular)
   Genes: ECED1_4665 or MetaCyc_GJCU_4708_MONOMER

44. succinyl-CoA:L-arginine N2-succinyltransferase, EC 2.3.1.109
   H(+) + CoA + N(2)-(3-carboxylatopropionyl)-L-arginine(1-) ⇌ L-argininium(1+) + succinyl-CoA(5-)  (intracellular)
   Genes: ECED1_1949

45. putrescine:2-oxoglutarate aminotransferase, EC 2.6.1.29, 2.6.1.82
   putrescine + 2-oxoglutarate ⇌ 4-ammoniobutanal + L-glutamate  (intracellular)
   Genes: ECED1_3741

46. 4-aminobutanal:NAD+ 1-oxidoreductase, EC 1.2.1.-, 1.2.1.19, 1.2.1.3
   H2O + 4-ammoniobutanal + NAD(+) ⇌ 2 H(+) + NADH(2-) + 4-aminobutanoate  (intracellular)
   Genes: ECED1_1598 or MetaCyc_GJCU_1626_MONOMER

47. L-glutamate:NAD+ oxidoreductase (deaminating), EC 1.4.1.2, 1.4.1.3, 1.4.1.4
   H2O + NAD(+) + L-glutamate ⇌ H(+) + NADH(2-) + NH4(+) + 2-oxoglutarate  (intracellular)
   Genes: ECED1_1962 or ECED1_0958 or ECED1_3870 or ECED1_3871

48. N4-Acetylaminobutanal:NAD+ oxidoreductase, EC 1.2.1.3
   2 H(+) + NADH(2-) + 4-acetamidobutanoate ⇌ 4-acetamidobutanal + H2O + NAD(+)  (intracellular)
   Genes: MetaCyc_GJCU_3502_MONOMER

49. Creatinine iminohydrolase, EC 3.5.4.1, 3.5.4.21
   H(+) + creatinine + H2O ⇌ NH4(+) + N-methylhydantoin  (intracellular)
   Genes: ECED1_0369

50. 4-Guanidinobutanamide amidohydrolase, EC 3.5.1.4
   H2O + 4-guanidiniumylbutanamide(1+) ⇌ 4-guanidinobutanoic acid zwitterion + NH4(+)  (intracellular)
   Genes: MetaCyc_GJCU_625_MONOMER

51. L-proline:(acceptor) oxidoreductase, EC 1.5.99.8
   H(+) + AH2 + (S)-1-pyrroline-5-carboxylate ⇌ L-proline + an oxidized electron acceptor  (intracellular)
   Genes: ECED1_1170 or ECED1_0409 or MetaCyc_GJCU_1190_MONOMER

52. proline racemase, EC 5.1.1.4
   D-proline zwitterion ⇌ L-proline  (intracellular)

53. N-acetyl-L-citrulline amidohydrolase, EC 3.5.1.16, 3.5.1.-
   H2O + N-acetyl-L-citrullinate ⇌ L-citrulline zwitterion + acetate  (intracellular)
   Genes: ECED1_4662 or MetaCyc_GJCU_4705_MONOMER

54. N-Acetylputrescine acetylhydrolase, EC 3.5.1.62
   putrescine + acetate ⇌ N-acetylputrescinium + H2O  (intracellular)
   Genes: ECED1_1752

55. ATP:N-acetyl-L-glutamate 5-phosphotransferase, EC 2.7.2.8
   ATP + N-acetyl-L-glutamate(2-) ⇌ N-acetyl-L-gamma-glutamyl phosphate(3-) + ADP  (intracellular)
   Genes: ECED1_4664 or MetaCyc_GJCU_4707_MONOMER